Tropheryma_whipplei_str._Twist_SEED_model (yw595/SEED): Mevalonate Branch of Isoprenoid Biosynthesis
Organism: Tropheryma whipplei str. Twist
9 reactions and 7 genes.

reaction | equation | compartment | EC | gene rule | PMID
rxn04113: isopentenyl-diphosphate:NAD(P)+ oxidoreductase | NADPH + H+ + 1-Hydroxy-2-methyl-2-butenyl 4-diphosphate => H2O + NADP + Isopentenyldiphosphate | cytosol | 1.17.1.2 | peg.642 | -
rxn04308: di-trans,poly-cis-Decaprenyl-diphosphate:isopentenyl-diphosphate | 7 Isopentenyldiphosphate + trans,trans,cis-Geranylgeranyl diphosphate => 7 PPi + Bactoprenyl diphosphate | cytosol | 2.5.1.31 | (peg.286) or (peg.331) | -
rxn03843: Farnesyl diphosphate:Isopentenyl diphosphate farnesyl transferase | Isopentenyldiphosphate + Farnesyldiphosphate => PPi + trans,trans,cis-Geranylgeranyl diphosphate | cytosol | 2.5.1.- | (peg.286) or (peg.331) | -
rxn03909: 1-Deoxy-D-xylulose-5-phosphate pyruvate-lyase (carboxylating) | Pyruvate + H+ + Glyceraldehyde3-phosphate => CO2 + 1-deoxy-D-xylulose5-phosphate | cytosol | 2.2.1.7 | peg.484 | -
rxn03958: 1-Deoxy-D-xylulose-5-phosphate isomeroreductase | NADP + 2-C-methyl-D-erythritol4-phosphate <=> NADPH + H+ + 1-deoxy-D-xylulose5-phosphate | cytosol | 1.1.1.267 | peg.89 | -
rxn04996: dimethyallyl diphosphate:NADP+ oxidoreductase | NADPH + H+ + 1-Hydroxy-2-methyl-2-butenyl 4-diphosphate => H2O + NADP + DMAPP | cytosol | 1.17.1.2 | peg.642 | -
rxn03907: CTP: 2-C-Methyl-D-erythritol 4-phosphate cytidylyltransferase | CTP + 2-C-methyl-D-erythritol4-phosphate <=> PPi + 4--cytidine5-diphospho-2-C-methyl-D-erythritol | cytosol | 2.7.7.60 | peg.348 | -
rxn03908: ATP: 4-(Cytidine 5'-diphospho)-2-C-methyl-D-erythritol | ATP + 4--cytidine5-diphospho-2-C-methyl-D-erythritol <=> ADP + 2-phospho-4--cytidine5-diphospho-2-C-methyl-D-erythritol | cytosol | 2.7.1.148 | peg.605 | -
rxn03910: 2-Phospho-4-(cytidine 5'-diphospho)-2-C-methyl-D-erythritol | 2-phospho-4--cytidine5-diphospho-2-C-methyl-D-erythritol <=> CMP + 2-C-methyl-D-erythritol2-4-cyclodiphosphate | cytosol | 4.6.1.12 | peg.348 | -